blankName (saracardoso/Metabolic_Models): Androgen metabolism
Organism: Homo sapiens
29 reactions and 23 genes.

1. MAR01945, EC 1.14.99.9
   H+ + NADPH + O2 + pregnenolone -> 17alpha-hydroxypregnenolone + H2O + NADP+  (endoplasmic reticulum)
   Genes: CYP17A1 Closed in the default model.

2. MAR01960, EC 1.14.99.-
   17alpha-hydroxypregnenolone + NADPH + O2 -> acetate + dehydroepiandrosterone + H2O + NADP+  (endoplasmic reticulum)
   Genes: CYP17A1 or BCO2
   Evidence: PMID 7578007, 10049998, 7578007, 10049998 Closed in the default model.

3. MAR01968, EC 1.1.1.145
   dehydroepiandrosterone + NAD+ -> 5-androstene-3,17-dione + H+ + NADH  (endoplasmic reticulum)
   Genes: HSD3B1 or HSD3B2 Closed in the default model.

4. MAR01971, EC 5.3.3.1
   5-androstene-3,17-dione + H+ + NAD+ -> 4-androstene-3,17-dione + NADH  (endoplasmic reticulum)
   Genes: HSD3B1 or HSD3B2
   Evidence: PMID 2243100, 9536209 Closed in the default model.

5. MAR01974, EC 1.1.1.62, 1.1.1.64
   4-androstene-3,17-dione + H+ + NADPH -> NADP+ + testosterone  (endoplasmic reticulum)
   Genes: HSD17B6 or HSD17B2 or HSD17B1 or HSD17B3 or HSD17B7 or HSD17B12 or AKR1C3 or HSD17B11 or HSD17B8
   Evidence: PMID 10049998 Closed in the default model.

6. MAR01977, EC 1.3.1.22
   H+ + NADPH + testosterone -> 5-alpha-dihydrotestosterone + NADP+  (endoplasmic reticulum)
   Genes: SRD5A3 or SRD5A1 or SRD5A2
   Evidence: PMID 2339109, 1944596, 9208814, 17986282, 9536209 Closed in the default model.

7. MAR02015, EC 1.3.1.22
   4-androstene-3,17-dione + H+ + NADPH -> 5alpha-androstane-3,17-dione + NADP+  (endoplasmic reticulum)
   Genes: SRD5A3 or SRD5A1 or SRD5A2 Closed in the default model.

8. MAR02017, EC 1.1.1.209, 1.1.1.213, 1.1.1.50
   5alpha-androstane-3,17-dione + H+ + NADH -> androsterone + NAD+  (endoplasmic reticulum)
   Genes: AKR1C2 or AKR1C1 or AKR1C3 or AKR1C4 Closed in the default model.

9. MAR02019, EC 1.1.1.209, 1.1.1.213, 1.1.1.50
   5alpha-androstane-3,17-dione + H+ + NADPH -> androsterone + NADP+  (endoplasmic reticulum)
   Genes: AKR1C2 or AKR1C1 or AKR1C3 or AKR1C4 Closed in the default model.

10. MAR02020, EC 3.1.6.2
   androsterone sulfate + H2O <-> androsterone + H+ + sulfate  (cytosol)
   Genes: STS
   Evidence: PMID 2969800

11. MAR02025, EC 3.1.6.2
   5-alpha-dihydrotestosterone + H+ + sulfate -> 5alpha-dihydrotestosterone-sulfate + H2O  (cytosol)
   Genes: STS
   Evidence: PMID 11886493 Closed in the default model.

12. MAR01944, EC 1.14.99.9
   H+ + NADPH + O2 + pregnenolone -> 17alpha-hydroxypregnenolone + H2O + NADP+  (cytosol)
   Genes: CYP17A1
   Evidence: PMID 10406467

13. MAR01958, EC 4.1.2.30
   17alpha-hydroxypregnenolone + 2 H+ + 2 NADPH + O2 -> acetaldehyde + dehydroepiandrosterone + 2 H2O + 2 NADP+  (cytosol)
   Genes: CYP17A1
   Evidence: PMID 10406467, 9536209

14. MAR01967, EC 1.1.1.145
   dehydroepiandrosterone + NAD+ -> 5-androstene-3,17-dione + H+ + NADH  (cytosol)
   Genes: HSD3B1 or HSD3B2 Closed in the default model.

15. MAR01970, EC 5.3.3.1
   5-androstene-3,17-dione + H+ + NAD+ -> 4-androstene-3,17-dione + NADH  (cytosol)
   Genes: HSD3B1 or HSD3B2
   Evidence: PMID 2243100, 9536209 Closed in the default model.

16. MAR01973, EC 1.1.1.62, 1.1.1.64
   4-androstene-3,17-dione + H+ + NADPH -> NADP+ + testosterone  (cytosol)
   Genes: HSD17B6 or HSD17B2 or HSD17B1 or HSD17B3 or HSD17B7 or HSD17B12 or AKR1C3 or HSD17B11 or HSD17B8
   Evidence: PMID 2197970, 8547185, 8075637, 9536209, 10049998 Closed in the default model.

17. MAR01976, EC 1.3.1.22
   H+ + NADPH + testosterone -> 5-alpha-dihydrotestosterone + NADP+  (cytosol)
   Genes: SRD5A3 or SRD5A1 or SRD5A2
   Evidence: PMID 2339109, 1944596, 9208814, 17986282, 9536209 Closed in the default model.

18. MAR01978, EC 1.1.1.50
   5-alpha-dihydrotestosterone + H+ + NADPH <-> 5alpha-androstane-3alpha,17beta-diol + NADP+  (cytosol)
   Genes: AKR1C4
   Evidence: PMID 11134149, 10487690

19. MAR02014, EC 1.3.1.3, 1.3.99.6
   4-androstene-3,17-dione + H+ + NADPH <-> 5alpha-androstane-3,17-dione + NADP+  (cytosol)
   Genes: AKR1D1

20. MAR02016, EC 1.1.1.209, 1.1.1.213, 1.1.1.50
   5alpha-androstane-3,17-dione + H+ + NADH -> androsterone + NAD+  (cytosol)
   Genes: AKR1C2 or AKR1C1 or AKR1C3 or AKR1C4 Closed in the default model.

21. MAR02018, EC 1.1.1.209, 1.1.1.213, 1.1.1.50
   5alpha-androstane-3,17-dione + H+ + NADPH -> androsterone + NADP+  (cytosol)
   Genes: AKR1C2 or AKR1C1 or AKR1C3 or AKR1C4 Closed in the default model.

22. MAR01969, EC 2.8.2.4
   dehydroepiandrosterone + PAPS -> dehydroepiandrosterone sulfate + H+ + PAP  (cytosol)
   Genes: SULT1E1
   Evidence: PMID 7589785, 10049998

23. MAR01959, EC 1.14.99.-
   17alpha-hydroxypregnenolone + NADPH + O2 -> acetate + dehydroepiandrosterone + H2O + NADP+  (cytosol)
   Genes: CYP17A1 or BCO2
   Evidence: PMID 7578007, 10049998, 7578007, 10049998 Closed in the default model.

24. MAR01962, EC 2.8.2.2
   17alpha-hydroxypregnenolone + PAPS -> 17alpha-hydroxypregnenolone sulfate + H+ + PAP  (cytosol)
   Genes: SULT2B1
   Evidence: PMID 1606923, 10049998

25. MAR01963, EC 3.1.6.2
   17alpha-hydroxypregnenolone sulfate + H2O -> 17alpha-hydroxypregnenolone + H+ + sulfate  (cytosol)
   Genes: STS
   Evidence: PMID 1606923, 10049998 Closed in the default model.

26. MAR01982, EC 1.1.1.145
   17alpha-hydroxypregnenolone + NAD+ -> H+ + NADH + pregn-5-ene-3,20-dione-17-ol  (cytosol)
   Genes: HSD3B1 or HSD3B2
   Evidence: PMID 2243100, 2770297, 1944309, 12832414 Closed in the default model.

27. MAR01983, EC 5.3.3.1
   pregn-5-ene-3,20-dione-17-ol -> 17alpha-hydroxyprogesterone  (cytosol)
   Genes: HSD3B1 or HSD3B2
   Evidence: PMID 2243100 Closed in the default model.

28. MAR01952, EC 2.8.2.2
   PAPS + pregnenolone -> H+ + PAP + pregnenolone sulfate  (cytosol)
   Genes: SULT2B1

29. MAR01953, EC 3.1.6.2
   H2O + pregnenolone sulfate -> H+ + pregnenolone + sulfate  (cytosol)
   Genes: STS
   Evidence: PMID 10049998, 1606923 Closed in the default model.